# Cardiolipin Biosynthesis CL(18:0/20:3(11Z,14Z,17Z)/16:0/14:0) (SMP0213191)

Organism: Homo sapiens
Category: Metabolite Pathway / Metabolic

## Summary
Cardiolipin (CL) is an important component of the inner mitochondrial membrane where it constitutes about 20% of the total lipid composition. It is essential for the optimal function of numerous enzymes that are involved in mitochondrial energy metabolism (Wikipedia). Cardiolipin biosynthesis occurs mainly in the mitochondria, but there also exists an alternative synthesis route for CDP-diacylglycerol that takes place in the endoplasmic reticulum. This second route may supplement this pathway. All membrane-localized enzymes are coloured dark green in the image. First, dihydroxyacetone phosphate (or glycerone phosphate) from glycolysis is used by the cytosolic enzyme glycerol-3-phosphate dehydrogenase [NAD(+)] to synthesize sn-glycerol 3-phosphate. Second, the mitochondrial outer membrane enzyme glycerol-3-phosphate acyltransferase esterifies an acyl-group to the sn-1 position of sn-glycerol 3-phosphate to form 1-acyl-sn-glycerol 3-phosphate (lysophosphatidic acid or LPA). Third, the enzyme 1-acyl-sn-glycerol-3-phosphate acyltransferase converts LPA into phosphatidic acid (PA or 1,2-diacyl-sn-glycerol 3-phosphate) by esterifying an acyl-group to the sn-2 position of the glycerol backbone. PA is then transferred to the inner mitochondrial membrane to continue cardiolipin synthesis. Fourth, magnesium-dependent phosphatidate cytidylyltransferase catalyzes the conversion of PA into CDP-diacylglycerol. Fifth, CDP-diacylglycerol--glycerol-3-phosphate 3-phosphatidyltransferase synthesizes phosphatidylglycerophosphate (PGP). Sixth, phosphatidylglycerophosphatase and protein-tyrosine phosphatase dephosphorylates PGP to form phosphatidylglycerol (PG). Last, cardiolipin synthase catalyzes the synthesis of cardiolipin by transferring a phosphatidyl group from a second CDP-diacylglycerol to PG. It requires a divalent metal cation cofactor.

## Proteins
Glycerol-3-phosphate dehydrogenase [NAD(+)], cytoplasmic (GPD1, P21695); 1-Acyl-sn-glycerol-3-phosphate acyltransferase epsilon (AGPAT5, Q9NUQ2); Phosphatidate cytidylyltransferase 2 (CDS2, O95674); CDP-diacylglycerol--glycerol-3-phosphate 3-phosphatidyltransferase, mitochondrial (PGS1, Q32NB8); Phosphatidylglycerophosphatase and protein-tyrosine phosphatase 1 (PTPMT1, Q8WUK0); Cardiolipin synthase (CRLS1, Q9UJA2); Glycerol-3-phosphate acyltransferase

## Genes in the diagram
GPAM

## Metabolites
CDP-DG(16:0/14:0); Coenzyme A; Cytidine monophosphate; Cytidine triphosphate; Dihydroxyacetone phosphate; Eicosatrienoyl-CoA; Glycerol 3-phosphate; Heptadecanoyl-CoA; Hydrogen Ion; LysoPA(18:0/0:0); NAD; NADH; PG(16:0/16:0); Phosphate; Pyrophosphate; Water

## Reactions among these elements
1. Dihydroxyacetone phosphate + NADH => Glycerol 3-phosphate + NAD; catalyst: Glycerol-3-phosphate dehydrogenase [NAD(+)], cytoplasmic (GPD1)

## References
PMID 16678169, PMID 21173190, PMID 22409430, PMID 18238778, PMID 16460752, PMID 24549054, PMID 7772607, PMID 14702039, PMID 17974005